One subsystem of EL (cumbof/muODE), a genome-scale metabolic model of an organism or community that the file does not name: 3 reactions and 2 genes.

1. sn-Glycerol-3-phosphate:NAD+ 2-oxidoreductase, EC 1.1.1.94
   H+ + NADH + Glycerone-phosphate => NAD + Glycerol-3-phosphate  (cytosol)
   Genes: CP001726_1_1337
   KEGG R00842; MetaNetX MNXR99876

2. ADP-glucose:sn-glycerol-3-phosphate 2-b-D-glucosyltransferase, EC 2.4.1.213
   H+ + Glycerol-3-phosphate + ADPglucose <=> ADP + 2-(beta-D-Glucosyl)-sn-glycerol 3-phosphate  (cytosol)
   Genes: CP001726_1_1964

3. sn-Glycerol-3-phosphate:NADP+ 2-oxidoreductase, EC 1.1.1.94
   H+ + NADPH + Glycerone-phosphate => NADP + Glycerol-3-phosphate  (cytosol)
   Genes: CP001726_1_1337
   KEGG R00844; MetaNetX MNXR99877

Genes: CP001726_1_1337, CP001726_1_1964

Subsystem: glucosylglycerol biosynthesis